One subsystem of AGORA2 Enterococcus faecium E980, a genome-scale metabolic model of Enterococcus faecium E980, version 2.01: 12 reactions and 17 genes.

- Apigenin 7-O-beta-D-glucoside + UDP-apiose ⇌ Apigenin 7-O-[beta-D-apiosyl-(1->2)-beta-D-glucoside] + H+ + UDP in the cytosol. UDP-apiose:apigenin 7-O-beta-D-glucoside 2-O-beta-D-apiofuranosyltransferase, encoded by EFME980_RS16685.
- Arabinotriose + 2 H2O → 3 L-arabinose in the extracellular space. arabinotriose arabinosidase (EC 3.2.1.55), encoded by WP_024635924.1.
- L-arabinose + ATP ⇌ ADP + beta-L-Arabinose 1-phosphate in the cytosol. ATP:L-arabinose 1-phosphotransferase, encoded by EFME980_RS16635 or WP_002293384.1.
- Digalacturonate + H2O ⇌ 2 D-Galacturonate in the cytosol. Digalacturonate hydrolase, encoded by EFME980_RS13235 or WP_002292550.1.
- H2O + Melibiose → D-Galactose + D-glucose in the cytosol. a-galactosidase (melibiose) (EC 3.2.1.22), encoded by EFME980_RS05010 or EFME980_RS05030 or WP_002290367.1 or EFME980_RS11400 or WP_002292032.1.
- H2O + Stachyose ⇌ D-Galactose + Raffinose in the cytosol. a-galactosidase (stachyose) (EC 3.2.1.22), encoded by EFME980_RS11400 or WP_002290367.1 or WP_002292032.1 or EFME980_RS05030 or EFME980_RS05010.
- H2O + Raffinose → D-Galactose + Sucrose in the cytosol. Raffinose galactohydrolase (EC 3.2.1.22), encoded by WP_002292032.1 or EFME980_RS11400 or WP_002290367.1 or EFME980_RS05030 or EFME980_RS05010.
- H2O + Sucrose → D-Fructose + D-glucose in the cytosol. sucrose hydrolyzing enzyme (EC 3.2.1.26), encoded by (WP_016853352.1 or WP_002290366.1 or WP_002290782.1) or (EFME980_RS08025 or WP_002329927.1).
- 2 H2O + Kestose (2 fru, 1 glc inulin-type fructo-oligosaccharide) → 2 D-Fructose + D-glucose in the extracellular space. Beta-2-1 fructan degradation, extracellular (EC 3.2.1.65), no gene assigned.
- 4 H2O + Kestopentaose (4 fru, 1 glc inulin-type fructo-oligosaccharide) → 4 D-Fructose + D-glucose in the extracellular space. Beta-2-1 fructan degradation, extracellular (EC 3.2.1.65), no gene assigned.
- 3 H2O + Kestotetraose (3 fru, 1 glc inulin-type fructo-oligosaccharide) → 3 D-Fructose + D-glucose in the extracellular space. Beta-2-1 fructan degradation, extracellular (EC 3.2.1.65), no gene assigned.
- Benzaldehyde cyanohydrin + Vicianose ⇌ H2O + (R)-Vicianin in the cytosol. Vicianin hydrolase, encoded by EFME980_RS05795.

Genes: EFME980_RS16685, WP_024635924.1, EFME980_RS16635, WP_002293384.1, EFME980_RS13235, WP_002292550.1, EFME980_RS05010, EFME980_RS05030, WP_002290367.1, EFME980_RS11400, WP_002292032.1, WP_016853352.1, WP_002290366.1, WP_002290782.1, EFME980_RS08025, WP_002329927.1, EFME980_RS05795

Subsystem: Plant polysaccharide degradation